One subsystem of Listeria_monocytogenes_SLCC_2540 (opencobra/cobratoolbox), a genome-scale metabolic model of Listeria monocytogenes: 7 reactions and 6 genes.

1. Galactitol-1-phosphate dehydrogenase, EC 1.1.1.251, 1.1.1.
   NAD+ + Galactitol 1-phosphate <-> H+ + NADH + D-Tagatose 6-phosphate  (cytosol)
   Genes: 879089.6.peg.2706 or 879089.6.peg.511 or 879089.6.peg.2707

2. b-galactosidase, EC 3.2.1.108, 3.2.1.23
   H2O + Lactose -> D-glucose + D-Galactose  (cytosol)

3. galactokinase
   ATP + D-Galactose -> H+ + ADP + (2R,3R,4S,5R,6R)-3,4,5-trihydroxy-6-(hydroxymethyl)oxan-2-yl phosphate  (cytosol)

4. UDPglucose--hexose-1-phosphate uridylyltransferase, EC 2.7.7.12
   UDPglucose + (2R,3R,4S,5R,6R)-3,4,5-trihydroxy-6-(hydroxymethyl)oxan-2-yl phosphate <-> D-Glucose 1-phosphate + UDP-D-galactose(2-)  (cytosol)

5. UTP-glucose-1-phosphate uridylyltransferase
   H+ + UTP + D-Glucose 1-phosphate <-> Diphosphate + UDPglucose  (cytosol)
   Genes: 879089.6.peg.1077

6. UDPglucose 4-epimerase, EC 5.1.3.2
   UDPglucose <-> UDP-D-galactose(2-)  (cytosol)
   Genes: 879089.6.peg.2513

7. Tagatose-bisphosphate aldolase, EC 4.1.2.40
   D-Tagatose 1,6-biphosphate <-> Dihydroxyacetone phosphate + Glyceraldehyde 3-phosphate  (cytosol)
   Genes: 879089.6.peg.2229

Subsystem: Galactose metabolism